Microbial metabolism in diverse environments - Selenomonas sp. TAMA-11512
KEGG pathway selm01120
Organism: Selenomonas sp. TAMA-11512 (Prokaryotes > Bacteria > other Bacillota > Selenomonas)
Projected from a reference pathway through KEGG orthologs, so not all of it need apply to this organism.
Only part of this genome's gene assignments is listed here.
Class: Pathway map

## Formaldehyde assimilation, ribulose monophosphate pathway (module M00345, complete in this genome)
1) D-Ribulose 5-phosphate + Formaldehyde <=> D-arabino-Hex-3-ulose 6-phosphate (R05338, EC 4.1.2.43). Catalysed by 3-hexulose-6-phosphate synthase: TAMA11512_05190.
2) D-arabino-Hex-3-ulose 6-phosphate <=> D-Fructose 6-phosphate (R05339, EC 5.3.1.27). Catalysed by 6-phospho-3-hexuloisomerase: hxlB_1 (TAMA11512_05200), hxlB_2 (TAMA11512_20900), hxlB_3 (TAMA11512_23670).
3) D-Fructose 6-phosphate <=> D-Fructose 1,6-bisphosphate. ATP + D-Fructose 6-phosphate <=> ADP + D-Fructose 1,6-bisphosphate (R00756, EC 2.7.1.11). Catalysed by 6-phosphofructokinase 1: pfkA_1 (TAMA11512_00320), pfkA_2 (TAMA11512_20160); ATP-dependent phosphofructokinase / diphosphate-dependent phosphofructokinase: pfp (TAMA11512_08470).
4) D-Fructose 1,6-bisphosphate <=> D-Glyceraldehyde 3-phosphate. D-Fructose 1,6-bisphosphate <=> Glycerone phosphate + D-Glyceraldehyde 3-phosphate (R01068, EC 4.1.2.13). Catalysed by fructose-bisphosphate aldolase, class I: TAMA11512_16950; fructose-bisphosphate aldolase, class II: TAMA11512_01110, TAMA11512_04600, TAMA11512_12090.

## Dissimilatory nitrate reduction, nitrate => ammonia (module M00530, complete in this genome)
1) Nitrate <=> Nitrite. Nitrite + Acceptor + H2O <=> Nitrate + Reduced acceptor (R00798, EC 1.7.99.-). Catalysed by nitrate reductase / nitrite oxidoreductase, alpha subunit: TAMA11512_15600; nitrate reductase / nitrite oxidoreductase, beta subunit: narH (TAMA11512_15590); nitrate reductase gamma subunit: narI (TAMA11512_15570). Alternatively: Nitrate + Hydroquinone <=> Nitrite + Quinone + H2O (R09497, EC 1.7.5.1). Catalysed by nitrate reductase / nitrite oxidoreductase, alpha subunit: TAMA11512_15600; nitrate reductase / nitrite oxidoreductase, beta subunit: narH; nitrate reductase gamma subunit: narI.
2) Nitrite <=> Ammonia. Ammonia + 2 H2O + 6 Ferricytochrome c <=> Nitrite + 6 Ferrocytochrome c + 6 H+ (R05712, EC 1.7.2.2). Catalysed by nitrite reductase (cytochrome c-552): TAMA11512_05690; cytochrome c nitrite reductase small subunit: nrfH (TAMA11512_05680).

## Reductive pentose phosphate cycle (Calvin cycle) (module M00165, partly present)
1) CO2 + D-Ribulose 1,5-bisphosphate <=> 3-Phospho-D-glycerate. Reaction R00024.
2) 3-Phospho-D-glycerate <=> 3-Phospho-D-glyceroyl phosphate. ATP + 3-Phospho-D-glycerate <=> ADP + 3-Phospho-D-glyceroyl phosphate (R01512, EC 2.7.2.3). Catalysed by phosphoglycerate kinase: TAMA11512_03290.
3) 3-Phospho-D-glyceroyl phosphate <=> D-Glyceraldehyde 3-phosphate. D-Glyceraldehyde 3-phosphate + Orthophosphate + NAD+ <=> 3-Phospho-D-glyceroyl phosphate + NADH + H+ (R01061, EC 1.2.1.12). Catalysed by glyceraldehyde 3-phosphate dehydrogenase (phosphorylating): gap (TAMA11512_03280).
4) D-Glyceraldehyde 3-phosphate <=> Glycerone phosphate (R01015, EC 5.3.1.1). Catalysed by triosephosphate isomerase (TIM): tpiA (TAMA11512_03300), TAMA11512_04610, TAMA11512_17570.
5) D-Glyceraldehyde 3-phosphate + Glycerone phosphate <=> D-Fructose 1,6-bisphosphate. Reaction R01068 (TAMA11512_16950, TAMA11512_01110, TAMA11512_04600, TAMA11512_12090), as in step 4 of module M00345.
6) D-Fructose 1,6-bisphosphate <=> D-Fructose 6-phosphate. D-Fructose 1,6-bisphosphate + H2O <=> D-Fructose 6-phosphate + Orthophosphate (R00762, EC 3.1.3.11). Catalysed by fructose-1,6-bisphosphatase III: TAMA11512_02640.
7) D-Fructose 6-phosphate + D-Glyceraldehyde 3-phosphate <=> D-Erythrose 4-phosphate + D-Xylulose 5-phosphate (R01067, EC 2.2.1.1). Catalysed by transketolase: TAMA11512_01810, TAMA11512_01820, TAMA11512_17560, TAMA11512_18950, TAMA11512_18960, TAMA11512_22050, TAMA11512_22060, TAMA11512_23300, TAMA11512_23310, TAMA11512_23450, TAMA11512_23460.
8) D-Erythrose 4-phosphate + Glycerone phosphate <=> Sedoheptulose 1,7-bisphosphate. Sedoheptulose 1,7-bisphosphate <=> Glycerone phosphate + D-Erythrose 4-phosphate (R01829, EC 4.1.2.13). Catalysed by fructose-bisphosphate aldolase, class I: TAMA11512_16950; fructose-bisphosphate aldolase, class II: TAMA11512_01110, TAMA11512_04600, TAMA11512_12090.
9) From the product of step 7: D-Erythrose 4-phosphate + D-Fructose 6-phosphate <=> Sedoheptulose 7-phosphate + D-Glyceraldehyde 3-phosphate. Reaction R08575.
10) From the product of step 8: Sedoheptulose 1,7-bisphosphate <=> Sedoheptulose 7-phosphate. Reaction R01845.
11) Sedoheptulose 7-phosphate + D-Glyceraldehyde 3-phosphate <=> D-Ribose 5-phosphate + D-Xylulose 5-phosphate (R01641, EC 2.2.1.1). Catalysed by transketolase: TAMA11512_01810, TAMA11512_01820, TAMA11512_17560, TAMA11512_18950, TAMA11512_18960, TAMA11512_22050, TAMA11512_22060, TAMA11512_23300, TAMA11512_23310, TAMA11512_23450, TAMA11512_23460.
12) D-Ribose 5-phosphate <=> D-Ribulose 5-phosphate (R01056, EC 5.3.1.6). Catalysed by ribose 5-phosphate isomerase B: rpiB_1 (TAMA11512_05120), rpiB_2 (TAMA11512_17580), rpiB_3 (TAMA11512_23470).
13) From the product of step 11: D-Xylulose 5-phosphate <=> D-Ribulose 5-phosphate. D-Ribulose 5-phosphate <=> D-Xylulose 5-phosphate (R01529, EC 5.1.3.1). Catalysed by ribulose-phosphate 3-epimerase: rpe_1 (TAMA11512_08320), rpe_2 (TAMA11512_20910).
14) D-Ribulose 5-phosphate <=> D-Ribulose 1,5-bisphosphate. Reaction R01523.

## Pentose phosphate pathway (Pentose phosphate cycle) (module M00004, partly present)
1) beta-D-Glucose 6-phosphate <=> D-Glucono-1,5-lactone 6-phosphate. Reaction R02736 or R10907.
2) D-Glucono-1,5-lactone 6-phosphate <=> 6-Phospho-D-gluconate. Reaction R02035.
3) 6-Phospho-D-gluconate <=> D-Ribulose 5-phosphate. 6-Phospho-D-gluconate + NADP+ <=> D-Ribulose 5-phosphate + CO2 + NADPH + H+ (R01528, EC 1.1.1.44). Catalysed by 6-phosphogluconate dehydrogenase: gndA (TAMA11512_04910). Alternatively: 6-Phospho-D-gluconate + NAD+ <=> D-Ribulose 5-phosphate + CO2 + NADH + H+ (R10221, EC 1.1.1.343). Catalysed by 6-phosphogluconate dehydrogenase: gndA.
4) D-Ribulose 5-phosphate <=> D-Xylulose 5-phosphate. Reaction R01529 (rpe_1, rpe_2), as in step 13 of module M00165.
5) From the product of step 3: D-Ribulose 5-phosphate <=> D-Ribose 5-phosphate. Reaction R01056 (rpiB_1, rpiB_2, rpiB_3), as in step 12 of module M00165.
6) D-Ribose 5-phosphate + D-Xylulose 5-phosphate <=> Sedoheptulose 7-phosphate + D-Glyceraldehyde 3-phosphate. Reaction R01641 (TAMA11512_01810, TAMA11512_01820, TAMA11512_17560, TAMA11512_18950, TAMA11512_18960, TAMA11512_22050, TAMA11512_22060, TAMA11512_23300, TAMA11512_23310, TAMA11512_23450, TAMA11512_23460), as in step 11 of module M00165.
7) Sedoheptulose 7-phosphate + D-Glyceraldehyde 3-phosphate <=> D-Erythrose 4-phosphate + D-Fructose 6-phosphate. Reaction R08575.
8) D-Erythrose 4-phosphate + D-Xylulose 5-phosphate <=> D-Fructose 6-phosphate + D-Glyceraldehyde 3-phosphate. Reaction R01067 (TAMA11512_01810, TAMA11512_01820, TAMA11512_17560, TAMA11512_18950, TAMA11512_18960, TAMA11512_22050, TAMA11512_22060, TAMA11512_23300, TAMA11512_23310, TAMA11512_23450, TAMA11512_23460), as in step 7 of module M00165.
9) D-Fructose 6-phosphate <=> alpha-D-Glucose 6-phosphate. alpha-D-Glucose 6-phosphate <=> D-Fructose 6-phosphate (R13199, EC 5.3.1.9). Catalysed by glucose-6-phosphate isomerase: TAMA11512_20600.
10) alpha-D-Glucose 6-phosphate <=> beta-D-Glucose 6-phosphate (R02739, EC 5.3.1.9). Catalysed by glucose-6-phosphate isomerase: TAMA11512_20600.

## Galacturonate degradation, bacteria, galacturonate => pyruvate + glyceraldehyde-3P (module M00631, partly present)
1) D-Galacturonate <=> D-Tagaturonate. Reaction R01983.
2) D-Tagaturonate <=> D-Altronate. D-Altronate + NAD+ <=> D-Tagaturonate + NADH + H+ (R02555, EC 1.1.1.58). Catalysed by tagaturonate reductase: TAMA11512_15120.
3) D-Altronate <=> 2-Dehydro-3-deoxy-D-gluconate. D-Altronate <=> 2-Dehydro-3-deoxy-D-gluconate + H2O (R01540, EC 4.2.1.7). Catalysed by altronate dehydratase small subunit: TAMA11512_23440; altronate dehydratase large subunit: TAMA11512_23430.
4) 2-Dehydro-3-deoxy-D-gluconate <=> 2-Dehydro-3-deoxy-6-phospho-D-gluconate. ATP + 2-Dehydro-3-deoxy-D-gluconate <=> ADP + 2-Dehydro-3-deoxy-6-phospho-D-gluconate (R01541, EC 2.7.1.45). Catalysed by 2-dehydro-3-deoxygluconokinase: TAMA11512_05180, TAMA11512_15110.
5) 2-Dehydro-3-deoxy-6-phospho-D-gluconate <=> Pyruvate + D-Glyceraldehyde 3-phosphate. 2-Dehydro-3-deoxy-6-phospho-D-gluconate <=> D-Glyceraldehyde 3-phosphate + Pyruvate (R05605, EC 4.1.2.14). Catalysed by 2-dehydro-3-deoxyphosphogluconate aldolase / (4S)-4-hydroxy-2-oxoglutarate aldolase: TAMA11512_15100, eda (TAMA11512_18740).

## Further reactions
(S)-Methylmalonyl-CoA <=> (R)-Methylmalonyl-CoA. (R)-Methylmalonyl-CoA <=> (S)-Methylmalonyl-CoA (R02765, EC 5.1.99.1). Catalysed by methylmalonyl-CoA/ethylmalonyl-CoA epimerase: mce (TAMA11512_20960).
(R)-Methylmalonyl-CoA <=> Succinyl-CoA (R00833, EC 5.4.99.2). Catalysed by methylmalonyl-CoA mutase: scpA (TAMA11512_13910), TAMA11512_13920; methylmalonyl-CoA mutase, N-terminal domain: TAMA11512_20990; methylmalonyl-CoA mutase, C-terminal domain: TAMA11512_20980.
Succinate <=> Fumarate. Quinone + Succinate <=> Hydroquinone + Fumarate (R02164, EC 1.3.5.1). Catalysed by succinate dehydrogenase flavoprotein subunit: sdhA (TAMA11512_11800); succinate dehydrogenase iron-sulfur subunit: sdhB (TAMA11512_11810); succinate dehydrogenase cytochrome b subunit: sdhC (TAMA11512_11790).
Fumarate <=> (S)-Malate. (S)-Malate <=> Fumarate + H2O (R01082, EC 4.2.1.2). Catalysed by fumarate hydratase subunit alpha: TAMA11512_11770; fumarate hydratase subunit beta: TAMA11512_11780; fumarate hydratase, class II: fumC (TAMA11512_19960).
Acetoacetyl-CoA <=> Acetyl-CoA. 2 Acetyl-CoA <=> CoA + Acetoacetyl-CoA (R00238, EC 2.3.1.9). Catalysed by acetyl-CoA C-acetyltransferase: TAMA11512_15870.
Acetyl-CoA <=> Pyruvate. 2 Reduced ferredoxin + Acetyl-CoA + CO2 + 2 H+ <=> 2 Oxidized ferredoxin + Pyruvate + CoA (R01196, EC 1.2.7.1). Catalysed by pyruvate-ferredoxin/flavodoxin oxidoreductase: nifJ (TAMA11512_13380).
Acetyl-CoA <=> Pyruvate. Pyruvate + CoA + Oxidized flavodoxin <=> Acetyl-CoA + CO2 + Reduced flavodoxin (R10866, EC 1.2.8.1). Catalysed by pyruvate-ferredoxin/flavodoxin oxidoreductase: nifJ.
Oxaloacetate <=> (S)-Malate. (S)-Malate + NAD+ <=> Oxaloacetate + NADH + H+ (R00342, EC 1.1.1.37). Catalysed by malate dehydrogenase: mdh (TAMA11512_07080).
Succinate <=> Succinyl-CoA. ATP + Succinate + CoA <=> ADP + Orthophosphate + Succinyl-CoA (R00405, EC 6.2.1.5). Catalysed by succinyl-CoA synthetase alpha subunit: sucD (TAMA11512_17790); succinyl-CoA synthetase beta subunit: sucC (TAMA11512_17800).
(2S)-Ethylmalonyl-CoA <=> (2R)-Ethylmalonyl-CoA (R09979, EC 5.1.99.1). Catalysed by methylmalonyl-CoA/ethylmalonyl-CoA epimerase: mce.
Oxaloacetate + Acetyl-CoA <=> Citrate. Citrate + CoA <=> Acetyl-CoA + H2O + Oxaloacetate (R00351, EC 2.3.3.5). Catalysed by 2-methylcitrate synthase: TAMA11512_02480.
2-Oxoglutarate <=> L-Glutamate. L-Glutamate + NADP+ + H2O <=> 2-Oxoglutarate + Ammonia + NADPH + H+ (R00248, EC 1.4.1.13, 1.4.1.4). Catalysed by glutamate dehydrogenase (NADP+): gdhA (TAMA11512_03440); glutamate synthase (NADPH) small chain: TAMA11512_10080.
Glycine <=> L-Serine. 5,10-Methylenetetrahydrofolate + Glycine + H2O <=> Tetrahydrofolate + L-Serine (R00945, EC 2.1.2.1). Catalysed by glycine hydroxymethyltransferase: TAMA11512_01570.
Hydroxypyruvate <=> D-Glycerate. D-Glycerate + NAD+ <=> Hydroxypyruvate + NADH + H+ (R01388, EC 1.1.1.29). Catalysed by glycerate dehydrogenase: TAMA11512_05050.
D-Glycerate <=> 2-Phospho-D-glycerate. D-Glycerate + ATP <=> 2-Phospho-D-glycerate + ADP (R08572, EC 2.7.1.165). Catalysed by glycerate 2-kinase: TAMA11512_18900.
2-Phospho-D-glycerate <=> Phosphoenolpyruvate. 2-Phospho-D-glycerate <=> Phosphoenolpyruvate + H2O (R00658, EC 4.2.1.11). Catalysed by enolase 1/2/3: eno (TAMA11512_18370).
Phenylacetic acid <=> Phenylacetyl-CoA. ATP + Phenylacetic acid + CoA <=> AMP + Diphosphate + Phenylacetyl-CoA (R02539, EC 6.2.1.30). Catalysed by phenylacetate-CoA ligase: TAMA11512_09450.
Formate + Tetrahydrofolate <=> 10-Formyltetrahydrofolate. Tetrahydrofolate + Formate + ATP <=> ADP + Orthophosphate + 10-Formyltetrahydrofolate (R00943, EC 6.3.4.3). Catalysed by formate--tetrahydrofolate ligase: TAMA11512_07600.
10-Formyltetrahydrofolate <=> 5,10-Methenyltetrahydrofolate. 5,10-Methenyltetrahydrofolate + H2O <=> 10-Formyltetrahydrofolate + H+ (R01655, EC 3.5.4.9). Catalysed by methylenetetrahydrofolate dehydrogenase (NADP+) / methenyltetrahydrofolate cyclohydrolase: folD (TAMA11512_07590).
5,10-Methenyltetrahydrofolate <=> 5,10-Methylenetetrahydrofolate. 5,10-Methylenetetrahydrofolate + NADP+ <=> 5,10-Methenyltetrahydrofolate + NADPH (R01220, EC 1.5.1.5). Catalysed by methylenetetrahydrofolate dehydrogenase (NADP+) / methenyltetrahydrofolate cyclohydrolase: folD.
(2R)-3-Sulfolactate <=> 3-Sulfopyruvate. (2R)-3-Sulfolactate + NAD+ <=> 3-Sulfopyruvate + NADH + H+ (R07136, EC 1.1.1.37). Catalysed by malate dehydrogenase: mdh.
D-Galactonate <=> 2-Dehydro-3-deoxy-D-galactonate. D-Galactonate <=> 2-Dehydro-3-deoxy-D-galactonate + H2O (R03033, EC 4.2.1.6). Catalysed by galactonate dehydratase: dgoD (TAMA11512_18760).
L-Aspartate <=> 4-Phospho-L-aspartate. ATP + L-Aspartate <=> ADP + 4-Phospho-L-aspartate (R00480, EC 2.7.2.4). Catalysed by aspartate kinase: TAMA11512_15790.
4-Phospho-L-aspartate <=> L-Aspartate 4-semialdehyde. L-Aspartate 4-semialdehyde + Orthophosphate + NADP+ <=> 4-Phospho-L-aspartate + NADPH + H+ (R02291, EC 1.2.1.11). Catalysed by aspartate-semialdehyde dehydrogenase: TAMA11512_15550.
Ascorbate <=> L-Ascorbate 6-phosphate. Protein N(pi)-phospho-L-histidine + Ascorbate <=> Protein histidine + L-Ascorbate 6-phosphate (R07671, EC 2.7.1.194). Catalysed by ascorbate PTS system EIIB component: TAMA11512_15680; ascorbate PTS system EIIC component: TAMA11512_15690.
Oxaloacetate <=> Phosphoenolpyruvate. ATP + Oxaloacetate <=> ADP + Phosphoenolpyruvate + CO2 (R00341, EC 4.1.1.49). Catalysed by phosphoenolpyruvate carboxykinase (ATP): pckA (TAMA11512_10520).
Glycolate <=> Glyoxylate. Glycolate + NAD+ <=> Glyoxylate + NADH + H+ (R00717, EC 1.1.1.29). Catalysed by glycerate dehydrogenase: TAMA11512_05050.
Succinate <=> Succinyl-CoA. Succinyl-CoA + Acetate <=> Acetyl-CoA + Succinate (R10343, EC 2.8.3.18). Catalysed by succinyl-CoA:acetate CoA-transferase: TAMA11512_21000.
Pyruvate <=> Phosphoenolpyruvate. ATP + Pyruvate <=> ADP + Phosphoenolpyruvate (R00200, EC 2.7.1.40). Catalysed by pyruvate kinase: pyk (TAMA11512_20230).
3-Phosphonopyruvate <=> Phosphonoacetaldehyde. 3-Phosphonopyruvate <=> Phosphonoacetaldehyde + CO2 (R04053, EC 4.1.1.82). Catalysed by phosphonopyruvate decarboxylase: aepY (TAMA11512_22120).
Pyruvate <=> Acetyl-CoA. Acetyl-CoA + Formate <=> CoA + Pyruvate (R00212, EC 2.3.1.54). Catalysed by formate C-acetyltransferase: pflB (TAMA11512_22630).
Pyruvate + Succinate semialdehyde <=> 2,4-Dihydroxyhept-2-enedioate. Succinate semialdehyde + Pyruvate <=> 2,4-Dihydroxyhept-2-enedioate (R01647, EC 4.1.2.52). Catalysed by 4-hydroxy-2-oxoheptanedioate aldolase: TAMA11512_05030.
L-Glutamate <=> L-Glutamine. 2 L-Glutamate + NADP+ <=> L-Glutamine + 2-Oxoglutarate + NADPH + H+ (R00114, EC 1.4.1.13). Catalysed by glutamate synthase (NADPH) small chain: TAMA11512_10080.
4-Aminobutanoate <=> Succinate semialdehyde. 4-Aminobutanoate + 2-Oxoglutarate <=> Succinate semialdehyde + L-Glutamate (R01648, EC 2.6.1.19). Catalysed by 4-aminobutyrate aminotransferase: TAMA11512_08480.
L-Glutamate <=> L-Glutamyl-tRNA(Glu). tRNA(Glu) + L-Glutamate + ATP <=> L-Glutamyl-tRNA(Glu) + Diphosphate + AMP (R05578, EC 6.1.1.17). Catalysed by glutamyl-tRNA synthetase: gltX (TAMA11512_01340).
L-Glutamyl-tRNA(Glu) <=> (S)-4-Amino-5-oxopentanoate. L-Glutamyl-tRNA(Glu) + NADPH + H+ <=> (S)-4-Amino-5-oxopentanoate + tRNA(Glu) + NADP+ (R04109, EC 1.2.1.70). Catalysed by glutamyl-tRNA reductase: hemA (TAMA11512_19210).
(S)-4-Amino-5-oxopentanoate <=> 5-Aminolevulinate. 5-Aminolevulinate <=> (S)-4-Amino-5-oxopentanoate (R02272, EC 5.4.3.8). Catalysed by glutamate-1-semialdehyde 2,1-aminomutase: TAMA11512_02950, hemL (TAMA11512_20400).
5-Aminolevulinate <=> Porphobilinogen. 2 5-Aminolevulinate <=> Porphobilinogen + 2 H2O (R00036, EC 4.2.1.24). Catalysed by porphobilinogen synthase: hemB (TAMA11512_19180).
Porphobilinogen <=> Hydroxymethylbilane. 4 Porphobilinogen + H2O <=> Hydroxymethylbilane + 4 Ammonia (R00084, EC 2.5.1.61). Catalysed by hydroxymethylbilane synthase: hemC (TAMA11512_19200).
Hydroxymethylbilane <=> Uroporphyrinogen III. Hydroxymethylbilane <=> Uroporphyrinogen III + H2O (R03165, EC 4.2.1.75). Catalysed by uroporphyrinogen III methyltransferase / synthase: cobA (TAMA11512_19190).
Uroporphyrinogen III <=> Precorrin 2. 2 S-Adenosyl-L-methionine + Uroporphyrinogen III <=> 2 S-Adenosyl-L-homocysteine + Precorrin 2 (R03194, EC 2.1.1.107). Catalysed by uroporphyrinogen III methyltransferase / synthase: cobA.
Isocitrate <=> 2-Oxoglutarate. Isocitrate + NAD+ <=> 2-Oxoglutarate + CO2 + NADH + H+ (R00709, EC 1.1.1.41). Catalysed by isocitrate dehydrogenase (NAD+): TAMA11512_02490.
3-Phospho-D-glycerate <=> 3-Phosphonooxypyruvate. 3-Phospho-D-glycerate + NAD+ <=> 3-Phosphonooxypyruvate + NADH + H+ (R01513, EC 1.1.1.95). Catalysed by D-3-phosphoglycerate dehydrogenase / 2-oxoglutarate reductase: serA (TAMA11512_04360), TAMA11512_19240, TAMA11512_23390.
D-Fructose 6-phosphate <=> D-Fructose 1,6-bisphosphate. Diphosphate + D-Fructose 6-phosphate <=> Orthophosphate + D-Fructose 1,6-bisphosphate (R00764, EC 2.7.1.90). Catalysed by ATP-dependent phosphofructokinase / diphosphate-dependent phosphofructokinase: pfp.
D-Ribose 5-phosphate <=> 5-Phospho-alpha-D-ribose 1-diphosphate. ATP + D-Ribose 5-phosphate <=> AMP + 5-Phospho-alpha-D-ribose 1-diphosphate (R01049, EC 2.7.6.1). Catalysed by ribose-phosphate pyrophosphokinase: TAMA11512_14260.
Glutaconyl-1-CoA <=> Crotonoyl-CoA. Glutaconyl-1-CoA <=> Crotonoyl-CoA + CO2 (R03028, EC 1.3.8.6, 7.2.4.5). Catalysed by carboxybiotin decarboxylase: TAMA11512_07970; glutaconyl-CoA/methylmalonyl-CoA decarboxylase subunit gamma: TAMA11512_20930; glutaconyl-CoA/methylmalonyl-CoA decarboxylase subunit delta: TAMA11512_07960.
L-Serine <=> O-Acetyl-L-serine. L-Serine + Acetyl-CoA <=> O-Acetyl-L-serine + CoA (R00586, EC 2.3.1.30). Catalysed by serine O-acetyltransferase: TAMA11512_15900.
Hydrogen sulfide + O-Acetyl-L-serine <=> Acetate + L-Cysteine. O-Acetyl-L-serine + Hydrogen sulfide <=> L-Cysteine + Acetate (R00897, EC 2.5.1.47). Catalysed by cysteine synthase: cysK (TAMA11512_20050).
L-Serine <=> 5,10-Methylenetetrahydromethanopterin. L-Serine + 5,6,7,8-Tetrahydromethanopterin <=> 5,10-Methylenetetrahydromethanopterin + Glycine + H2O (R09099, EC 2.1.2.1). Catalysed by glycine hydroxymethyltransferase: TAMA11512_01570.
2-Phospho-D-glycerate <=> 3-Phospho-D-glycerate (R01518, EC 5.4.2.12). Catalysed by 2,3-bisphosphoglycerate-independent phosphoglycerate mutase: gpmI (TAMA11512_03310).
alpha-D-Glucose 6-phosphate <=> beta-D-Fructose 6-phosphate (R02740, EC 5.3.1.9). Catalysed by glucose-6-phosphate isomerase: TAMA11512_20600.
4-Hydroxybenzoate <=> Phenol. 4-Hydroxybenzoate <=> Phenol + CO2 (R01238, EC 4.1.1.61). Catalysed by flavin prenyltransferase: TAMA11512_12160.
Formate <=> CO2. Formate + NAD+ <=> H+ + CO2 + NADH (R00519, EC 1.17.1.9). Catalysed by formate dehydrogenase major subunit: fdnG (TAMA11512_02440); formate dehydrogenase iron-sulfur subunit: TAMA11512_02460; formate dehydrogenase subunit gamma: TAMA11512_02470.
D-Gluconic acid <=> 6-Phospho-D-gluconate. ATP + D-Gluconic acid <=> ADP + 6-Phospho-D-gluconate (R01737, EC 2.7.1.12). Catalysed by gluconokinase: gntK (TAMA11512_04900).
2-Dehydro-3-deoxy-D-gluconate <=> (4S)-4,6-Dihydroxy-2,5-dioxohexanoate. 2-Dehydro-3-deoxy-D-gluconate + NAD+ <=> (4S)-4,6-Dihydroxy-2,5-dioxohexanoate + NADH + H+ (R01542, EC 1.1.1.127). Catalysed by 2-dehydro-3-deoxy-D-gluconate 5-dehydrogenase: TAMA11512_05060.
L-Aspartate 4-semialdehyde <=> (2S,4S)-4-Hydroxy-2,3,4,5-tetrahydrodipicolinate. L-Aspartate 4-semialdehyde + Pyruvate <=> (2S,4S)-4-Hydroxy-2,3,4,5-tetrahydrodipicolinate + H2O (R10147, EC 4.3.3.7). Catalysed by 4-hydroxy-tetrahydrodipicolinate synthase: dapA (TAMA11512_19540), TAMA11512_23500.
(S)-Allantoin <=> Allantoate. (S)-Allantoin + H2O <=> Allantoate (R02425, EC 3.5.2.5). Catalysed by allantoinase: allB_1 (TAMA11512_01870), allB_2 (TAMA11512_01880).
Ammonia <=> L-Glutamine. ATP + L-Glutamate + Ammonia <=> ADP + Orthophosphate + L-Glutamine (R00253, EC 6.3.1.2). Catalysed by glutamine synthetase: TAMA11512_21180.
(S)-Ureidoglycolate <=> Oxalureate. (S)-Ureidoglycolate + NAD+ <=> Oxalureate + NADH + H+ (R02935, EC 1.1.1.350). Catalysed by ureidoglycolate dehydrogenase (NAD+): allD (TAMA11512_01860).
(S)-Ureidoglycolate <=> Oxalureate. (S)-Ureidoglycolate + NADP+ <=> Oxalureate + NADPH + H+ (R02936, EC 1.1.1.154). Catalysed by ureidoglycolate dehydrogenase (NAD+): allD.
Allantoate <=> (S)-Ureidoglycine. Allantoate + H2O <=> (S)-Ureidoglycine + Ammonia + CO2 (R02423, EC 3.5.3.9). Catalysed by allantoate deiminase: allC (TAMA11512_01850).
(S)-Ureidoglycine <=> (S)-Ureidoglycolate. (S)-Ureidoglycine + H2O <=> (S)-Ureidoglycolate + Ammonia (R05554, EC 3.5.3.26). Catalysed by (S)-ureidoglycine aminohydrolase: allE (TAMA11512_01950).
3'-Phosphoadenylyl sulfate <=> Adenylyl sulfate. 3'-Phosphoadenylyl sulfate + H2O <=> Adenylyl sulfate + Orthophosphate (R00508, EC 3.1.3.7). Catalysed by bifunctional oligoribonuclease and PAP phosphatase NrnA: TAMA11512_10210.
O-Succinyl-L-homoserine + Hydrogen sulfide <=> L-Homocysteine + Succinate (R01288, EC 2.5.1.48). Catalysed by cystathionine gamma-synthase: TAMA11512_02020.
Thiosulfate <=> Sulfite. Thiosulfate + Cyanide ion <=> Sulfite + Thiocyanate (R01931, EC 2.8.1.1). Catalysed by thiosulfate sulfurtransferase: TAMA11512_09860.
Carbamoyl phosphate <=> Ammonia + CO2. ATP + Ammonia + HCO3- <=> ADP + Carbamoyl phosphate + H2O (R00150, EC 2.7.2.2). Catalysed by carbamate kinase: arcC (TAMA11512_01960).
D-Glucose 1-phosphate <=> UDP-glucose. UTP + D-Glucose 1-phosphate <=> Diphosphate + UDP-glucose (R00289, EC 2.7.7.9). Catalysed by UTP--glucose-1-phosphate uridylyltransferase: galU (TAMA11512_20610).
UDP-glucose <=> UDP-glucuronate. UDP-glucose + H2O + 2 NAD+ <=> UDP-glucuronate + 2 NADH + 2 H+ (R00286, EC 1.1.1.22). Catalysed by UDPglucose 6-dehydrogenase: TAMA11512_03080.
O-Phospho-L-serine <=> L-Serine. O-Phospho-L-serine + H2O <=> L-Serine + Orthophosphate (R00582, EC 3.1.3.3). Catalysed by phosphoserine phosphatase: TAMA11512_20920; phosphoserine phosphatase: cobC (TAMA11512_14810).
D-Fructose 1-phosphate <=> Glycerone phosphate. D-Fructose 1-phosphate <=> Glycerone phosphate + D-Glyceraldehyde (R02568, EC 4.1.2.13). Catalysed by fructose-bisphosphate aldolase, class I: TAMA11512_16950; fructose-bisphosphate aldolase, class II: TAMA11512_01110, TAMA11512_04600, TAMA11512_12090.
beta-D-Glucose <=> beta-D-Glucose 6-phosphate. ATP + beta-D-Glucose <=> ADP + beta-D-Glucose 6-phosphate (R01600, EC 2.7.1.1). Catalysed by hexokinase: TAMA11512_10000, TAMA11512_17300.
alpha-D-Glucose <=> alpha-D-Glucose 6-phosphate. ATP + alpha-D-Glucose <=> ADP + alpha-D-Glucose 6-phosphate (R01786, EC 2.7.1.1). Catalysed by hexokinase: TAMA11512_10000, TAMA11512_17300.
Benzoyl phosphate <=> Benzoate. Benzoyl phosphate + H2O <=> Benzoate + Orthophosphate (R01421, EC 3.6.1.7). Catalysed by acylphosphatase: TAMA11512_12560.
L-Homoserine <=> O-Phospho-L-homoserine. ATP + L-Homoserine <=> ADP + O-Phospho-L-homoserine (R01771, EC 2.7.1.39). Catalysed by homoserine kinase: thrB (TAMA11512_11170).
O-Phospho-L-homoserine <=> L-Threonine. O-Phospho-L-homoserine + H2O <=> L-Threonine + Orthophosphate (R01466, EC 4.2.3.1). Catalysed by threonine synthase: TAMA11512_00120, thrC (TAMA11512_10740).
L-Threonine <=> Glycine. L-Threonine <=> Glycine + Acetaldehyde (R00751, EC 4.1.2.48). Catalysed by threonine aldolase: TAMA11512_22600.
L-Homoserine <=> L-Aspartate 4-semialdehyde. L-Homoserine + NAD+ <=> L-Aspartate 4-semialdehyde + NADH + H+ (R01773, EC 1.1.1.3). Catalysed by homoserine dehydrogenase: TAMA11512_11160.
L-Homoserine <=> L-Aspartate 4-semialdehyde. L-Homoserine + NADP+ <=> L-Aspartate 4-semialdehyde + NADPH + H+ (R01775, EC 1.1.1.3). Catalysed by homoserine dehydrogenase: TAMA11512_11160.
L-Homoserine <=> O-Succinyl-L-homoserine. Succinyl-CoA + L-Homoserine <=> CoA + O-Succinyl-L-homoserine (R01777, EC 2.3.1.46). Catalysed by homoserine O-succinyltransferase/O-acetyltransferase: metA (TAMA11512_03990).
D-Mannonate <=> D-Fructuronate. D-Mannonate + NAD+ <=> D-Fructuronate + NADH + H+ (R02454, EC 1.1.1.57). Catalysed by fructuronate reductase: TAMA11512_07710.
LL-2,6-Diaminoheptanedioate <=> meso-2,6-Diaminoheptanedioate (R02735, EC 5.1.1.7). Catalysed by diaminopimelate epimerase: dapF (TAMA11512_18070).
meso-2,6-Diaminoheptanedioate <=> L-Lysine. meso-2,6-Diaminoheptanedioate <=> L-Lysine + CO2 (R00451, EC 4.1.1.20). Catalysed by diaminopimelate decarboxylase: lysA (TAMA11512_17710).
L-Fuculose 1-phosphate <=> (S)-Lactaldehyde + Glycerone phosphate. L-Fuculose 1-phosphate <=> Glycerone phosphate + (S)-Lactaldehyde (R02262, EC 4.1.2.17). Catalysed by L-fuculose-phosphate aldolase: TAMA11512_24220.
D-Fructose <=> D-Fructose 1-phosphate. Protein N(pi)-phospho-L-histidine + D-Fructose <=> Protein histidine + D-Fructose 1-phosphate (R03232, EC 2.7.1.202). Catalysed by fructose PTS system EIIBC or EIIC component: TAMA11512_01560.
2-Carboxy-2,5-dihydro-5-oxofuran-2-acetate <=> 3-Carboxy-cis,cis-muconate (R03307, EC 5.5.1.2). Catalysed by 3-carboxy-cis,cis-muconate cycloisomerase: pcaB_1 (TAMA11512_24300), pcaB_2 (TAMA11512_24420).
2-Carboxy-2,5-dihydro-5-oxofuran-2-acetate <=> 2-Oxo-2,3-dihydrofuran-5-acetate. 2-Carboxy-2,5-dihydro-5-oxofuran-2-acetate <=> 2-Oxo-2,3-dihydrofuran-5-acetate + CO2 (R03470, EC 4.1.1.44). Catalysed by 4-carboxymuconolactone decarboxylase: TAMA11512_05540, TAMA11512_24520.
D-Allose 6-phosphate <=> D-Allulose 6-phosphate (R09030, EC 5.3.1.6). Catalysed by ribose 5-phosphate isomerase B: rpiB_1, rpiB_2, rpiB_3.
D-Allulose 6-phosphate <=> D-Fructose 6-phosphate (R09031, EC 5.1.3.-). Catalysed by D-allulose-6-phosphate 3-epimerase: alsE (TAMA11512_23590).
O-Phospho-L-serine <=> 3-Phosphonooxypyruvate. O-Phospho-L-serine + 2-Oxoglutarate <=> 3-Phosphonooxypyruvate + L-Glutamate (R04173, EC 2.6.1.52). Catalysed by phosphoserine aminotransferase: serC (TAMA11512_18350).
2,3,4,5-Tetrahydrodipicolinate <=> (2S,4S)-4-Hydroxy-2,3,4,5-tetrahydrodipicolinate. 2,3,4,5-Tetrahydrodipicolinate + NAD+ + H2O <=> (2S,4S)-4-Hydroxy-2,3,4,5-tetrahydrodipicolinate + NADH + H+ (R04198, EC 1.17.1.8). Catalysed by 4-hydroxy-tetrahydrodipicolinate reductase: dapB (TAMA11512_15560).
2,3,4,5-Tetrahydrodipicolinate <=> (2S,4S)-4-Hydroxy-2,3,4,5-tetrahydrodipicolinate. 2,3,4,5-Tetrahydrodipicolinate + NADP+ + H2O <=> (2S,4S)-4-Hydroxy-2,3,4,5-tetrahydrodipicolinate + NADPH + H+ (R04199, EC 1.17.1.8). Catalysed by 4-hydroxy-tetrahydrodipicolinate reductase: dapB.
N-Succinyl-LL-2,6-diaminoheptanedioate <=> N-Succinyl-2-L-amino-6-oxoheptanedioate. N-Succinyl-LL-2,6-diaminoheptanedioate + 2-Oxoglutarate <=> N-Succinyl-2-L-amino-6-oxoheptanedioate + L-Glutamate (R04475, EC 2.6.1.17). Catalysed by acetylornithine/N-succinyldiaminopimelate aminotransferase: TAMA11512_09610.
D-Mannonate <=> 2-Dehydro-3-deoxy-D-gluconate. D-Mannonate <=> 2-Dehydro-3-deoxy-D-gluconate + H2O (R05606, EC 4.2.1.8). Catalysed by mannonate dehydratase: uxuA (TAMA11512_07700).
Phenylacetonitrile <=> Phenylacetic acid. Phenylacetonitrile + 2 H2O <=> Phenylacetic acid + Ammonia (R07855, EC 3.5.5.1). Catalysed by nitrilase: TAMA11512_03830.
Benzonitrile <=> Benzoate. Benzonitrile + 2 H2O <=> Benzoate + Ammonia (R05591, EC 3.5.5.1). Catalysed by nitrilase: TAMA11512_03830.
2,4-Diamino-6-nitrotoluene <=> 2,4-Diamino-6-hydroxylaminotoluene (R08034, EC 1.12.99.6). Catalysed by hydrogenase large subunit: TAMA11512_19910; hydrogenase small subunit: TAMA11512_19920.

## Modules complete in this genome
Formaldehyde assimilation, ribulose monophosphate pathway (M00345)
Dissimilatory nitrate reduction, nitrate => ammonia (M00530)
